Ether lipid metabolism in an organism or community that the file does not name
Subsystem of sma_target_model_sco (kaist-sbml/gem), a genome-scale metabolic model of an organism or community that the file does not name. It holds 5 reactions and 21 genes.

1. Plasmenylethanolamine ethanolamine phosphohydrolase (R07381)
   1-Alkenyl-2-acylglycerol + phosphoethanolamine + H+ <-> H2O + O-1-Alk-1-enyl-2-acyl-sn-glycero-3-phosphoethanolamine  (cytoplasm)
   Genes: SAP1_RS09095 or SAP1_RS30845

2. plasmenylethanolamine 2-acylhydrolase (R07379)
   1-(1-Alkenyl)-sn-glycero-3-phosphoethanolamine + Fatty <-> H2O + O-1-Alk-1-enyl-2-acyl-sn-glycero-3-phosphoethanolamine  (cytoplasm)
   Genes: SAP1_RS29895 or SAP1_RS05900 or SAP1_RS17315 or SAP1_RS36460 or SAP1_RS11110 or SAP1_RS35725 or SAP1_RS20135 or SAP1_RS10390 or SAP1_RS37660 or SAP1_RS32870 or SAP1_RS10980 or SAP1_RS08710 or SAP1_RS18205 or SAP1_RS33890 or SAP1_RS26820

3. 1-Alkyl-2-acetyl-sn-glycero-3-phosphocholine acetohydrolase (R04452)
   Acetate + H+ + 1-Organyl-2-lyso-sn-glycero-3-phosphocholine <-> 2-Acetyl-1-alkyl-sn-glycero-3-phosphocholine + H2O  (cytoplasm)
   Genes: SAP1_RS02885 or SAP1_RS04580

4. 1-Alkyl-2-acyl-sn-glycero-3-phosphate phosphohydrolase (R04162)
   2-Acyl-1-alkyl-sn-glycero-3-phosphate + H2O <-> Phosphate + 1-alkyl-2-acylglycerol  (cytoplasm)
   Genes: SAP1_RS09945 or SAP1_RS38560

5. plasmanylcholine 2-acylhydrolase (R07387)
   1-Organyl-2-lyso-sn-glycero-3-phosphocholine + Fatty <-> 1-Radyl-2-acyl-sn-glycero-3-phosphocholine + H2O  (cytoplasm)
   Genes: SAP1_RS29895 or SAP1_RS05900 or SAP1_RS17315 or SAP1_RS36460 or SAP1_RS11110 or SAP1_RS35725 or SAP1_RS20135 or SAP1_RS10390 or SAP1_RS37660 or SAP1_RS32870 or SAP1_RS10980 or SAP1_RS08710 or SAP1_RS18205 or SAP1_RS33890 or SAP1_RS26820